phosphopantothenate biosynthesis I in an organism or community that the file does not name
Subsystem of output_orthofinder_from_sf301 (PaulineGHG/aucomana), a genome-scale metabolic model of an organism or community that the file does not name. It holds 4 reactions and 4 genes.

reaction | equation | compartment | EC | gene rule | PMID
3-methyl-2-oxobutanoate hydroxymethyltransferase | a 5,10-methylenetetrahydrofolate + H2O + 3-methyl-2-oxobutanoate <=> 2-dehydropantoate + a tetrahydrofolate | cytosol | - | EcHS_A0138 | -
ketopantoate reductase | H+ + 2-dehydropantoate + NADPH => (R)-pantoate + NADP+ | cytosol | - | EcHS_A0497 | -
pantothenate synthetase | β-alanine + ATP + (R)-pantoate => H+ + (R)-pantothenate + diphosphate + AMP | cytosol | - | EcHS_A0137 | -
pantothenate kinase | (R)-pantothenate + ATP => H+ + (R)-4'-phosphopantothenate + ADP | cytosol | - | EcHS_A4208 | -

Genes: EcHS_A0497, EcHS_A0138, EcHS_A0137, EcHS_A4208